lane122s000541_shovill (franciscozorrilla/soil_auxo): Methylglyoxal Metabolism
Organism: an organism or community that the file does not name
7 reactions and 7 genes.
The model file names no subsystems; reactions are grouped by the subsystem or pathway that their identifiers have in BiGG, VMH, KEGG or MetaCyc, so a group may be only a fragment of its pathway.

1. Aminoacetone:oxygen oxidoreductase(deaminating)(flavin-containing) (AACTOOR), EC 1.4.3.21, 1.4.3.4, 1.4.3.6
   Aminoacetone + H2O + O2 -> Hydrogen peroxide + Methylglyoxal + Ammonium  (cytosol)

2. Aldose reductase (methylglyoxal) (ALR2), EC 1.1.1.-
   H+ + Methylglyoxal + NADPH -> Acetol cytosol + NADP+  (cytosol)
   Genes: contig00002_321 or contig00004_190

3. D-Lactaldehyde:NAD+ 1-oxidoreductase (LALDO2x), EC 1.1.1.78, 1.1.1.79
   H+ + Methylglyoxal + NADH -> D-Lactaldehyde + NAD+  (cytosol)
   Genes: contig00015_22

4. L-Lactaldehyde:NADP+ 1-oxidoreductase (LALDO3), EC 1.1.1.283, 1.2.1.49
   H+ + Methylglyoxal + NADPH -> L-Lactaldehyde + NADP+  (cytosol)
   Genes: contig00002_703

5. Lactoylglutathione lyase (LGTHL), EC 4.4.1.5
   Reduced glutathione + Methylglyoxal -> (R)-S-Lactoylglutathione  (cytosol)
   Genes: contig00002_709

6. Hydroxyacylglutathione hydrolase (GLYOX), EC 3.1.2.6
   H2O + (R)-S-Lactoylglutathione -> Reduced glutathione + H+ + D-Lactate  (cytosol)
   Genes: contig00001_559

7. Methylglyoxal synthase (MGSA), EC 4.2.3.3
   Dihydroxyacetone phosphate -> Methylglyoxal + Phosphate  (cytosol)
   Genes: contig00003_231 (can also be spontaneous)